Novobiocin biosynthesis in Neisseria lactamica (strain 020-06)
Subsystem of Path2Models BMID000000141558, a genome-scale metabolic model of Neisseria lactamica (strain 020-06). It holds 2 reactions and 5 genes.
The model assigns no subsystems; reactions are grouped by the KEGG pathway of their KEGG reaction, so a group may be only a fragment of its pathway. Arrows are two-way because the pipeline did not curate directions.

1. L-tyrosine:2-oxoglutarate aminotransferase (MNXR32524_i), EC 2.6.1.1, 2.6.1.5, 2.6.1.57, 2.6.1.9
   2-oxoglutarate + L-tyrosine zwitterion ⇌ 3-(4-hydroxyphenyl)pyruvate + L-glutamate  (intracellular)
   Genes: NLA_17000 or NLA_7010 or NLA_6040 or MetaCyc_GJ91_626_MONOMER
   KEGG R00734

2. Prephenate:NAD+ oxidoreductase(decarboxylating) (MNXR4402_i), EC 1.3.1.12, 1.3.1.43, 1.3.1.52
   prephenate + NAD(+) ⇌ NADH(2-) + CO(2) + 3-(4-hydroxyphenyl)pyruvate  (intracellular)
   Genes: NLA_4830
   KEGG R01728

Genes: NLA_17000, NLA_7010, NLA_6040, MetaCyc_GJ91_626_MONOMER, NLA_4830